One subsystem of GCF_039832195.1 (pascalaldo/bigg_models_data), a genome-scale metabolic model of an organism or community that the file does not name: 22 reactions and 2 genes.
The model file names no subsystems; reactions are grouped by the subsystem or pathway that their identifiers have in BiGG, VMH, KEGG or MetaCyc, so a group may be only a fragment of its pathway.

1. Iron (II) transport via diffusion (extracellular to periplasm)
   Fe2+ [extracellular space] <=> Fe2+ [periplasm]
   Genes: CLOINNGCF_039832195_00930

2. Hydrogen peroxide transport via diffusion (external)
   Hydrogen peroxide [extracellular space] <=> Hydrogen peroxide [periplasm]
   Genes: none (spontaneous)

3. H2O transport via diffusion (extracellular to periplasm)
   H2O [extracellular space] <=> H2O [periplasm]
   Genes: none (spontaneous)

4. Methanol transport via diffusion (extracellular to periplasm)
   Methanol [extracellular space] <=> Methanol [periplasm]
   Genes: none (spontaneous)

5. Magnesium (Mg+2) transport via diffusion (extracellular to periplasm)
   Magnesium [extracellular space] <=> Magnesium [periplasm]
   Genes: CLOINNGCF_039832195_07325

6. Ammonia transport via diffusion (extracellular to periplasm)
   Ammonium [extracellular space] <=> Ammonium [periplasm]
   Genes: none (spontaneous)

7. Oxygen transport via diffusion (extracellular to periplasm)
   O2 [extracellular space] <=> O2 [periplasm]
   Genes: none (spontaneous)

Boundary reactions, extracellular space, both ways: Adenine; 2-Aminoethylphosphonate; N-Acetyl-D-glucosamine(anhydrous)N-Acetylmuramic acid; Cadmium; D-Fructose; D Galactosamine C6H13NO5; Hypoxanthine; L-alanine-L-glutamate; L-Malate; 2(alpha-D-Mannosyl)-D-glycerate; D-Mannitol; L-Prolinylglycine; Putrescine; Selenate; Urea.

Genes: CLOINNGCF_039832195_00930, CLOINNGCF_039832195_07325

Subsystem: Transport, Outer Membrane Porin